Tryptophan metabolism in an organism or community that the file does not name
Subsystem of FNEF8-bin_29_2 (celawson87/reverseEcology), a genome-scale metabolic model of an organism or community that the file does not name. It holds 7 reactions and 5 genes.
The model file names no subsystems; reactions are grouped by the subsystem or pathway that their identifiers have in BiGG, VMH, KEGG or MetaCyc, so a group may be only a fragment of its pathway.

1. Hydorogen-peroxide:hydrogen-peroxide oxidoreductase, EC 1.11.1.21, 1.11.1.6
   4 O2 + 2 3-Hydroxyanthranilate <=> 2 H2O2 + 2 H+ + 2 O2- + Cinnavalininate  (cytosol)
   Genes: FNEF8-bin_29_2_CDS_3755

2. L-Tryptophan decarboxy-lyase, EC 4.1.1.105, 4.1.1.28
   L-Tryptophan + H+ => CO2 + Tryptamine  (cytosol)
   Genes: FNEF8-bin_29_2_CDS_4153

3. rxn03366, EC 1.2.1.-
   H2O + NADP + 5-(2'-Formylethyl)-4,6-dihydroxypicolinate <=> NADPH + 2 H+ + 5-(2'-Carboxyethyl)-4,6-dihydroxypicolinate  (cytosol)
   Genes: FNEF8-bin_29_2_CDS_3890

4. rxn03365, EC 1.2.1.-
   H2O + NAD + 5-(2'-Formylethyl)-4,6-dihydroxypicolinate <=> NADH + 2 H+ + 5-(2'-Carboxyethyl)-4,6-dihydroxypicolinate  (cytosol)
   Genes: FNEF8-bin_29_2_CDS_3890

5. N-Formyl-L-kynurenine amidohydrolase, EC 3.5.1.9
   H2O + N-Formylkynurenine <=> Formate + H+ + L-Kynurenine  (cytosol)
   Genes: FNEF8-bin_29_2_CDS_4621

6. 3 indol 3 ylpyruvate carboxy lyase 2 indol 3 ylacetaldehyde forming, EC 4.1.1.43, 4.1.1.74
   H+ + Indolepyruvate => CO2 + Indoleacetaldehyde  (cytosol)
   Genes: FNEF8-bin_29_2_CDS_4153

7. Indole-3-acetamide amidohydrolase, EC 3.5.1.4
   H2O + Indole-3-acetamide => NH3 + Indoleacetate  (cytosol)
   Genes: FNEF8-bin_29_2_CDS_4750